C5-Branched dibasic acid metabolism in Methanococcoides burtonii (strain DSM 6242)
Subsystem of Path2Models BMID000000141503, a genome-scale metabolic model of Methanococcoides burtonii (strain DSM 6242). It holds 6 reactions and 12 genes.
The model assigns no subsystems; reactions are grouped by the KEGG pathway of their KEGG reaction, so a group may be only a fragment of its pathway. Arrows are two-way because the pipeline did not curate directions.

reaction | equation | compartment | EC | gene rule | PMID
MNXR15483_i: R03898 | H2O + citraconate(2-) <-> D-erythro-3-methylmalate(2-) | intracellular | 4.2.1.35 | MBUR_RS08140 [Mbur_1578] or MBUR_RS09745 [Mbur_1883] | -
MNXR14719_i: (2R,3S)-3-methylmalate:NAD+ oxidoreductase | NADH(2-) + CO(2) + 2-oxobutanoate <-> D-erythro-3-methylmalate(2-) + NAD(+) | intracellular | 1.1.1.85, 1.1.1.n5 | MBUR_RS08410 [Mbur_1632] | -
MNXR7636_i: (R)-2-Methylmalate hydro-lyase | H2O + citraconate(2-) <-> D-citramalate(2-) | intracellular | 4.2.1.35 | MBUR_RS08140 [Mbur_1578] or MBUR_RS09745 [Mbur_1883] or MetaCyc_GHBZ_1662_MONOMER | -
MNXR392_i: pyruvate:pyruvate acetaldehydetransferase (decarboxylating) | H(+) + 2 pyruvate <-> CO(2) + 2-acetyllactate | intracellular | 2.2.1.6, 4.1.3.18 | MBUR_RS00890 [Mbur_0174] or ilvN [Mbur_0709] or MBUR_RS03635 [Mbur_0710] or MetaCyc_GHBZ_183_MONOMER or MetaCyc_GHBZ_725_MONOMER or MetaCyc_GHBZ_726_MONOMER | -
MNXR391_i: 2-Acetolactate carboxy-lyase | H(+) + 2-acetyllactate <-> CO(2) + (R)-acetoin | intracellular | 4.1.1.5 | budA [Mbur_1014] or MetaCyc_GHBZ_1037_MONOMER | -
MNXR59557_i: R03897 | H2O + citraconate(2-) <-> β-methyl-D-malate | intracellular | - | MetaCyc_GHBZ_1662_MONOMER | -